One carbon pool by folate in Hymenobacter swuensis DY53
Subsystem of KBase model GCF_000576555.1, a genome-scale metabolic model of Hymenobacter swuensis DY53. It holds 7 reactions and 5 genes.
The model file names no subsystems; reactions are grouped by the subsystem or pathway that their identifiers have in BiGG, VMH, KEGG or MetaCyc, so a group may be only a fragment of its pathway.

- NADP + 5-Methyltetrahydrofolate <-> NADPH + H+ + 5-10-Methylenetetrahydrofolate in the cytosol. 5-methyltetrahydrofolate:NADP+ oxidoreductase (EC 1.5.1.20), encoded by HSW_RS20925. KEGG R01224.
- NADP + 5-10-Methylenetetrahydrofolate <-> NADPH + 5-10-Methenyltetrahydrofolate in the cytosol. 5,10-methylenetetrahydrofolate:NADP+ oxidoreductase (EC 1.5.1.5), encoded by HSW_RS11325. KEGG R01220.
- H2O + 5-10-Methenyltetrahydrofolate <-> H+ + 10-Formyltetrahydrofolate in the cytosol. 5,10-Methenyltetrahydrofolate 5-hydrolase(decyclizing) (EC 3.5.4.9), encoded by HSW_RS11325. KEGG R01655.
- NAD + 5-Methyltetrahydrofolate <-> NADH + H+ + 5-10-Methylenetetrahydrofolate in the cytosol. 5-methyltetrahydrofolate:NAD+ oxidoreductase (EC 1.5.1.20), encoded by HSW_RS20925. KEGG R07168.
- ATP + 5-Formyltetrahydrofolate -> ADP + Phosphate + 5-10-Methenyltetrahydrofolate in the cytosol. 5-Formyltetrahydrofolate cyclo-ligase (ADP-forming) (EC 6.3.3.2), encoded by HSW_RS20635. KEGG R02301.
- NADP + Tetrahydrofolate <-> NADPH + H+ + Dihydrofolate in the cytosol. 5,6,7,8-Tetrahydrofolate:NADP+ oxidoreductase (EC 1.5.1.3), encoded by HSW_RS07770 and HSW_RS21170. KEGG R00939.
- NADP + Dihydrofolate <-> NADPH + H+ + Folate in the cytosol. Dihydrofolate:NADP+ oxidoreductase (EC 1.5.1.3), encoded by HSW_RS07770 and HSW_RS21170. KEGG R02236.

Genes: HSW_RS20925, HSW_RS11325, HSW_RS20635, HSW_RS07770, HSW_RS21170